Pathway: Phosphonate and phosphinate metabolism - Brevundimonas sp. DS20
KEGG pathway brd00440
Organism: Brevundimonas sp. DS20 (Prokaryotes > Bacteria > Alphaproteobacteria > Brevundimonas)
Derived from the reference map by orthology, which does not show that the pathway is active here.
Class: Metabolism > Metabolism of other amino acids

[Reactions]
* Phosphonoacetaldehyde => Acetaldehyde. Phosphonoacetaldehyde + H2O <=> Acetaldehyde + Orthophosphate (R00747, EC 3.11.1.1). Catalysed by phosphonoacetaldehyde hydrolase: JL11_00050.
* alpha-D-Ribose 1,2-cyclic phosphate 5-phosphate => D-Ribose 1,5-bisphosphate. alpha-D-Ribose 1,2-cyclic phosphate 5-phosphate + H2O <=> D-Ribose 1,5-bisphosphate (R10205, EC 3.1.4.55). Catalysed by phosphoribosyl 1,2-cyclic phosphate phosphodiesterase: JL11_12340.
* N-Monomethyl-2-aminoethylphosphonate => Phosphonoacetaldehyde. N-Monomethyl-2-aminoethylphosphonate + Oxygen + H2O <=> Phosphonoacetaldehyde + Methylamine + Hydrogen peroxide (R13384, EC 1.5.3.27). Catalysed by 2-(methylaminoethyl)phosphonate oxidase: JL11_00055.
* 2-Aminoethylphosphonate => Phosphonoacetaldehyde. 2-Aminoethylphosphonate + Oxygen + H2O <=> Phosphonoacetaldehyde + Ammonia + Hydrogen peroxide (R13389, EC 1.5.3.27). Catalysed by 2-(methylaminoethyl)phosphonate oxidase: JL11_00055.
